Cardiolipin Biosynthesis CL(13:0/15:0/18:2(9Z,11Z)/a-25:0) (SMP0303962)

Organism: Mus musculus
Category: Metabolite Pathway / Metabolic

Summary:
Cardiolipin (CL) is an important component of the inner mitochondrial membrane where it constitutes about 20% of the total lipid composition. It is essential for the optimal function of numerous enzymes that are involved in mitochondrial energy metabolism (Wikipedia). Cardiolipin biosynthesis occurs mainly in the mitochondria, but there also exists an alternative synthesis route for CDP-diacylglycerol that takes place in the endoplasmic reticulum. This second route may supplement this pathway. All membrane-localized enzymes are coloured dark green in the image. First, dihydroxyacetone phosphate (or glycerone phosphate) from glycolysis is used by the cytosolic enzyme glycerol-3-phosphate dehydrogenase [NAD(+)] to synthesize sn-glycerol 3-phosphate. Second, the mitochondrial outer membrane enzyme glycerol-3-phosphate acyltransferase esterifies an acyl-group to the sn-1 position of sn-glycerol 3-phosphate to form 1-acyl-sn-glycerol 3-phosphate (lysophosphatidic acid or LPA). Third, the enzyme 1-acyl-sn-glycerol-3-phosphate acyltransferase converts LPA into phosphatidic acid (PA or 1,2-diacyl-sn-glycerol 3-phosphate) by esterifying an acyl-group to the sn-2 position of the glycerol backbone. PA is then transferred to the inner mitochondrial membrane to continue cardiolipin synthesis. Fourth, magnesium-dependent phosphatidate cytidylyltransferase catalyzes the conversion of PA into CDP-diacylglycerol. Fifth, CDP-diacylglycerol--glycerol-3-phosphate 3-phosphatidyltransferase synthesizes phosphatidylglycerophosphate (PGP). Sixth, phosphatidylglycerophosphatase and protein-tyrosine phosphatase dephosphorylates PGP to form phosphatidylglycerol (PG). Last, cardiolipin synthase catalyzes the synthesis of cardiolipin by transferring a phosphatidyl group from a second CDP-diacylglycerol to PG. It requires a divalent metal cation cofactor.

References:
PMID 3027100, PMID 3755721, PMID 3015943, PMID 1721057, PMID 16682971, PMID 16141072